Energy Metabolism in an organism or community that the file does not name
Subsystem of R_torques (behzadk/ParaGEM), a genome-scale metabolic model of an organism or community that the file does not name. It holds 5 reactions and 5 genes.
The model file names no subsystems; reactions are grouped by the subsystem or pathway that their identifiers have in BiGG, VMH, KEGG or MetaCyc, so a group may be only a fragment of its pathway.

1. Quinon:iron(III) oxidoreductase (FERIRDe)
   2 Fe3+ [extracellular space] + Ubiquinol [cytosol] => 2 Fe2+ [extracellular space] + 2 H+ [extracellular space] + Ubiquinone [cytosol]

2. NADH dehydrogenase (NADHDH)
   3 H+ [cytosol] + Nicotinamide adenine dinucleotide - reduced [cytosol] + Ubiquinone [cytosol] => Nicotinamide adenine dinucleotide [cytosol] + 2 H+ [extracellular space] + Ubiquinol [cytosol]
   Genes: EDK25443_1 or EDK25444_1 or EDK25445_1

3. Rubredoxin oxidoreductase (RDXR)
   Nicotinamide adenine dinucleotide - reduced + 2 Rubredoxin oxidized => H+ + Nicotinamide adenine dinucleotide + 2 Rubredoxin reduced  (cytosol)
   Genes: EDK24080_1 and EDK25480_1

4. Ferredoxin NADH linked hydrogenase (HYDFDN)
   3 H+ + Nicotinamide adenine dinucleotide - reduced + Ferredoxin (reduced form 4:2) => 2 H2 + Nicotinamide adenine dinucleotide + Ferredoxin (oxidized form 4:2)  (cytosol)
   Genes: EDK25443_1 and EDK25444_1 and EDK25445_1

5. Ferredoxin NADPH linked hydrogenase (HYDFDN2r)
   2 H2 + Nicotinamide adenine dinucleotide phosphate + Ferredoxin (oxidized form 4:2) <=> 3 H+ + Nicotinamide adenine dinucleotide phosphate - reduced + Ferredoxin (reduced form 4:2)  (cytosol)
   Genes: EDK25443_1 and EDK25444_1 and EDK25445_1

Genes: EDK25443_1, EDK25444_1, EDK25445_1, EDK24080_1, EDK25480_1